Mycolic Acid Biosynthesis in an organism or community that the file does not name
Subsystem of universe_draft (cdanielmachado/carveme), a genome-scale metabolic model of an organism or community that the file does not name. It holds 23 reactions.
The model file names no subsystems; reactions are grouped by the subsystem or pathway that their identifiers have in BiGG, VMH, KEGG or MetaCyc, so a group may be only a fragment of its pathway.

1. MYCSacp50
   33 H+ + 12 Malonyl-[acyl-carrier protein] + 24 NADPH + Hexacosanoate n C260 <-> 11 Acyl carrier protein + 12 CO2 + 13 H2O + 24 NADP+ + Alpha meroacid ACP  (cytosol)

2. Fatty Acid Ligase AMP (mycolic acid)
   AMP + H+ + Cyclopropanated alpha meroacid ACP (2 cyclopropane rings) <-> Acyl carrier protein + Cyclopropanated alpha meroacid AMP (2 cyclopropane rings)  (cytosol)

3. FAMPL2
   AMP + H+ + Cyclopropanated methoxy-meroacid ACP (2 cyclopropane rings) <-> Acyl carrier protein + Cyclopropanated methoxy-meroacid AMP (2 cyclopropane rings)  (cytosol)

4. FAMPL3
   AMP + H+ + Cyclopropanated keto-meroacid ACP (2 cyclopropane rings) <-> Acyl carrier protein + Cyclopropanated keto-meroacid AMP (2 cyclopropane rings)  (cytosol)

5. FAMPL4
   AMP + H+ + Cyclopropanated methyl hydroxy methoxy meroacid ACP (1 cyclopropane ring) <-> Acyl carrier protein + Cyclopropanated methyl hydroxy methoxy meroacid AMP (1 cyclopropane ring)  (cytosol)

6. Fatty Acid Ligase AMP (mycolic acid)
   AMP + H+ + Cyclopropanated methyl hydroxy keto meroacid ACP (1 cyclopropane ring) <-> Acyl carrier protein + Cyclopropanated methyl hydroxy keto meroacid AMP (1 cyclopropane ring)  (cytosol)

7. MYCSacp56
   42 H+ + 15 Malonyl-[acyl-carrier protein] + 30 NADPH + Hexacosanoate n C260 <-> 14 Acyl carrier protein + 15 CO2 + 16 H2O + 30 NADP+ + Methoxy meroacid ACP  (cytosol)

8. MYCSacp58
   47 H+ + 16 Malonyl-[acyl-carrier protein] + 30 NADPH + Hexacosanoate n C260 <-> 15 Acyl carrier protein + 16 CO2 + 17 H2O + 30 NADP+ + Keto meroacid ACP  (cytosol)

9. MYC1CYC3
   S-Adenosyl-L-methionine + Keto meroacid ACP <-> S-Adenosyl-L-homocysteine + H+ + Cyclopropanated keto-meroacid ACP (1 cyclopropane ring)  (cytosol)

10. MYC1CYC1
   S-Adenosyl-L-methionine + Alpha meroacid ACP <-> S-Adenosyl-L-homocysteine + H+ + Cyclopropanated alpha meroacid ACP (1 cyclopropane ring)  (cytosol)

11. MYC1CYC2
   S-Adenosyl-L-methionine + Methoxy meroacid ACP <-> S-Adenosyl-L-homocysteine + H+ + Cyclopropanated methoxy-meroacid ACP (1 cyclopropane ring)  (cytosol)

12. MYC1CYC4
   S-Adenosyl-L-methionine + Methyl hydroxy methoxy meroacid ACP <-> S-Adenosyl-L-homocysteine + H+ + Cyclopropanated methyl hydroxy methoxy meroacid ACP (1 cyclopropane ring)  (cytosol)

13. Mycolic Acid Cyclopropanation
   S-Adenosyl-L-methionine + Methyl hydroxy keto meroacid ACP (1 cyclopropane ring) <-> S-Adenosyl-L-homocysteine + H+ + Cyclopropanated methyl hydroxy keto meroacid ACP (1 cyclopropane ring)  (cytosol)

14. MYC1M1
   S-Adenosyl-L-methionine + H2O + Methoxy meroacid ACP <-> S-Adenosyl-L-homocysteine + H+ + Methyl hydroxy methoxy meroacid ACP  (cytosol)

15. MYC1M2
   S-Adenosyl-L-methionine + H2O + Keto meroacid ACP <-> S-Adenosyl-L-homocysteine + H+ + Methyl hydroxy keto meroacid ACP (1 cyclopropane ring)  (cytosol)

16. MYC2CYC1
   S-Adenosyl-L-methionine + Cyclopropanated alpha meroacid ACP (1 cyclopropane ring) <-> S-Adenosyl-L-homocysteine + H+ + Cyclopropanated alpha meroacid ACP (2 cyclopropane rings)  (cytosol)

17. MYC2CYC2
   S-Adenosyl-L-methionine + Cyclopropanated methoxy-meroacid ACP (1 cyclopropane ring) <-> S-Adenosyl-L-homocysteine + H+ + Cyclopropanated methoxy-meroacid ACP (2 cyclopropane rings)  (cytosol)

18. MYC2CYC3
   S-Adenosyl-L-methionine + Cyclopropanated keto-meroacid ACP (1 cyclopropane ring) <-> S-Adenosyl-L-homocysteine + H+ + Cyclopropanated keto-meroacid ACP (2 cyclopropane rings)  (cytosol)

19. Mycolic Acid Condensation
   2 H2O + Cyclopropanated methyl hydroxy keto meroacid AMP (1 cyclopropane ring) + Carboxy hexacosanoyl-CoA <-> AMP + CO2 + CoA + 2 H+ + Keto mycolate (1 cyclopropanated rings)  (cytosol)

20. MYCON4
   2 H2O + Carboxy hexacosanoyl-CoA + Cyclopropanated methyl hydroxy methoxy meroacid AMP (1 cyclopropane ring) <-> AMP + CO2 + CoA + 2 H+ + Methoxy mycolate (1 cyclopropanated ring)  (cytosol)

21. MYCON3
   2 H2O + Carboxy hexacosanoyl-CoA + Cyclopropanated keto-meroacid AMP (2 cyclopropane rings) <-> AMP + CO2 + CoA + 2 H+ + Keto mycolate (2 cyclopropanated rings)  (cytosol)

22. MYCON2
   2 H2O + Carboxy hexacosanoyl-CoA + Cyclopropanated methoxy-meroacid AMP (2 cyclopropane rings) <-> AMP + CO2 + CoA + 2 H+ + Methoxy mycolate (2 cyclopropanated rings)  (cytosol)

23. Mycolic Acid Condensation
   2 H2O + Carboxy hexacosanoyl-CoA + Cyclopropanated alpha meroacid AMP (2 cyclopropane rings) <-> AMP + CO2 + CoA + 2 H+ + Mycolate (2 cyclopropanated rings)  (cytosol)